Pathway: Nucleotide metabolism - Pediococcus pentosaceus SL4
KEGG pathway ppen01232
Organism: Pediococcus pentosaceus SL4 (Prokaryotes > Bacteria > Bacilli > Pediococcus)
The steps and any description are KEGG's general ones. This genome's genes are matched to them by orthology.
Class: Pathway map

[Deoxyribonucleotide biosynthesis, ADP/GDP/CDP/UDP => dATP/dGTP/dCTP/dUTP (module M00053, complete in this genome)]
Step 1: ADP => dADP. dADP + Thioredoxin disulfide + H2O <=> Thioredoxin + ADP (R02017, EC 1.17.4.1). Catalysed by ribonucleoside-diphosphate reductase alpha chain: T256_07350; ribonucleoside-diphosphate reductase beta chain: T256_07355.
Step 2: dADP <=> dATP. ATP + dADP <=> ADP + dATP (R01137, EC 2.7.4.6). Catalysed by nucleoside-diphosphate kinase: T256_05195, T256_08090.
Step 3: New starting compound: GDP => dGDP. dGDP + Thioredoxin disulfide + H2O <=> GDP + Thioredoxin (R02019, EC 1.17.4.1). Catalysed by ribonucleoside-diphosphate reductase alpha chain: T256_07350; ribonucleoside-diphosphate reductase beta chain: T256_07355.
Step 4: dGDP <=> dGTP. ATP + dGDP <=> ADP + dGTP (R01857, EC 2.7.4.6). Catalysed by nucleoside-diphosphate kinase: T256_05195, T256_08090.
Step 5: New starting compound: CDP => dCDP. dCDP + Thioredoxin disulfide + H2O <=> Thioredoxin + CDP (R02024, EC 1.17.4.1). Catalysed by ribonucleoside-diphosphate reductase alpha chain: T256_07350; ribonucleoside-diphosphate reductase beta chain: T256_07355.
Step 6: dCDP <=> dCTP. ATP + dCDP <=> ADP + dCTP (R02326, EC 2.7.4.6). Catalysed by nucleoside-diphosphate kinase: T256_05195, T256_08090.
Step 7: New starting compound: UDP <=> dUDP. dUDP + Thioredoxin disulfide + H2O <=> Thioredoxin + UDP (R02018, EC 1.17.4.1). Catalysed by ribonucleoside-diphosphate reductase alpha chain: T256_07350; ribonucleoside-diphosphate reductase beta chain: T256_07355.
Step 8: dUDP <=> dUTP. ATP + dUDP <=> ADP + dUTP (R02331, EC 2.7.4.6). Catalysed by nucleoside-diphosphate kinase: T256_05195, T256_08090.

[Pyrimidine deoxyribonucleotide biosynthesis, UDP => dTTP (module M00938, complete in this genome)]
Step 1: UDP <=> dUDP. Reaction R02018 (T256_07350, T256_07355), as in step 7 of module M00053.
Step 2: dUDP <=> dUTP. Reaction R02331 (T256_05195, T256_08090), as in step 8 of module M00053.
Step 3: dUTP => dUMP. dUTP + H2O <=> dUMP + Diphosphate (R02100, EC 3.6.1.23). Catalysed by dUTP diphosphatase: T256_07430.
Step 4: dUMP => dTMP. dUMP + 5,10-Methylenetetrahydrofolate <=> Dihydrofolate + dTMP (R02101, EC 2.1.1.45). Catalysed by thymidylate synthase: T256_05260.
Step 5: dTMP => dTDP. ATP + dTMP <=> ADP + dTDP (R02094, EC 2.7.4.9). Catalysed by dTMP kinase: T256_07315.
Step 6: dTDP <=> dTTP. ATP + dTDP <=> ADP + dTTP (R02093, EC 2.7.4.6). Catalysed by nucleoside-diphosphate kinase: T256_05195, T256_08090.

[Guanine ribonucleotide biosynthesis, IMP => GDP,GTP (module M00050, complete in this genome)]
Step 1: IMP => Xanthosine 5'-phosphate. IMP + NAD+ + H2O <=> Xanthosine 5'-phosphate + NADH + H+ (R01130, EC 1.1.1.205). Catalysed by IMP dehydrogenase: T256_08460.
Step 2: Xanthosine 5'-phosphate => GMP. ATP + Xanthosine 5'-phosphate + Ammonia <=> AMP + Diphosphate + GMP (R01230, EC 6.3.5.2). Catalysed by GMP synthase (glutamine-hydrolysing): T256_02150. Alternatively: ATP + Xanthosine 5'-phosphate + L-Glutamine + H2O <=> AMP + Diphosphate + GMP + L-Glutamate (R01231, EC 6.3.5.2). Catalysed by GMP synthase (glutamine-hydrolysing): T256_02150.
Step 3: GMP <=> GDP. ATP + GMP <=> ADP + GDP (R00332, EC 2.7.4.8). Catalysed by guanylate kinase: T256_02015, T256_04030.
Step 4: GDP <=> GTP. ATP + GDP <=> ADP + GTP (R00330, EC 2.7.4.6). Catalysed by nucleoside-diphosphate kinase: T256_05195, T256_08090.

[Pyrimidine ribonucleotide biosynthesis, UMP => UDP/UTP,CDP/CTP (module M00052, complete in this genome)]
Step 1: UMP <=> UDP. ATP + UMP <=> ADP + UDP (R00158, EC 2.7.4.22). Catalysed by uridylate kinase: pyrH (T256_04290).
Step 2: UDP <=> UTP. ATP + UDP <=> ADP + UTP (R00156, EC 2.7.4.6). Catalysed by nucleoside-diphosphate kinase: T256_05195, T256_08090.
Step 3: UTP => CTP. ATP + UTP + Ammonia <=> ADP + Orthophosphate + CTP (R00571, EC 6.3.4.2). Catalysed by CTP synthase: pyrG (T256_07755). Alternatively: ATP + UTP + L-Glutamine + H2O <=> ADP + Orthophosphate + CTP + L-Glutamate (R00573, EC 6.3.4.2). Catalysed by CTP synthase: pyrG.
Step 4: CTP <=> CDP. ATP + CDP <=> ADP + CTP (R00570, EC 2.7.4.6). Catalysed by nucleoside-diphosphate kinase: T256_05195, T256_08090.

[Adenine ribonucleotide biosynthesis, IMP => ADP,ATP (module M00049, complete in this genome)]
Step 1: IMP => N6-(1,2-Dicarboxyethyl)-AMP. GTP + IMP + L-Aspartate <=> GDP + Orthophosphate + N6-(1,2-Dicarboxyethyl)-AMP (R01135, EC 6.3.4.4). Catalysed by adenylosuccinate synthase: T256_06150.
Step 2: N6-(1,2-Dicarboxyethyl)-AMP => AMP. N6-(1,2-Dicarboxyethyl)-AMP <=> Fumarate + AMP (R01083, EC 4.3.2.2). Catalysed by adenylosuccinate lyase: T256_06145.
Step 3: AMP <=> ADP. ATP + AMP <=> 2 ADP (R00127, EC 2.7.4.3). Catalysed by adenylate kinase: T256_06905.
Step 4: ADP <=> ATP. ATP + NDP <=> ADP + Nucleoside triphosphate (R00331, EC 2.7.4.6). Catalysed by nucleoside-diphosphate kinase: T256_05195, T256_08090.

[Further reactions]
- Adenine <=> AMP. AMP + Diphosphate <=> Adenine + 5-Phospho-alpha-D-ribose 1-diphosphate (R00190, EC 2.4.2.7). Catalysed by adenine phosphoribosyltransferase: T256_05555.
- Adenine => Hypoxanthine. Adenine + H2O <=> Hypoxanthine + Ammonia (R01244, EC 3.5.4.2). Catalysed by adenine deaminase: T256_02960; adenine deaminase: T256_02950.
- Hypoxanthine => IMP. IMP + Diphosphate <=> Hypoxanthine + 5-Phospho-alpha-D-ribose 1-diphosphate (R01132, EC 2.4.2.8). Catalysed by hypoxanthine phosphoribosyltransferase: T256_07630.
- GMP => IMP. IMP + Ammonia + NADP+ <=> GMP + NADPH + H+ (R01134, EC 1.7.1.7). Catalysed by GMP reductase: T256_03205.
- Guanine => GMP. GMP + Diphosphate <=> Guanine + 5-Phospho-alpha-D-ribose 1-diphosphate (R01229, EC 2.4.2.22, 2.4.2.8). Catalysed by hypoxanthine phosphoribosyltransferase: T256_07630; xanthine phosphoribosyltransferase: T256_06795.
- dGMP <=> dGDP. ATP + dGMP <=> ADP + dGDP (R02090, EC 2.7.4.8). Catalysed by guanylate kinase: T256_02015, T256_04030.
- Cytosine => Uracil. Cytosine + H2O <=> Uracil + Ammonia (R00974, EC 3.5.4.1). Catalysed by cytosine/creatinine deaminase: T256_01325.
- Uracil => UMP. UMP + Diphosphate <=> Uracil + 5-Phospho-alpha-D-ribose 1-diphosphate (R00966, EC 2.4.2.9). Catalysed by uracil phosphoribosyltransferase: T256_06545; pyrimidine operon attenuation protein / uracil phosphoribosyltransferase: T256_04605.
- Uridine => UMP. ATP + Uridine <=> ADP + UMP (R00964, EC 2.7.1.48). Catalysed by uridine kinase: T256_03840.
- Uridine => UMP. GTP + Uridine <=> GDP + UMP (R00968, EC 2.7.1.48). Catalysed by uridine kinase: T256_03840.
- Cytidine => CMP. ATP + Cytidine <=> ADP + CMP (R00513, EC 2.7.1.48). Catalysed by uridine kinase: T256_03840.
- CMP <=> CDP. ATP + CMP <=> ADP + CDP (R00512, EC 2.7.4.25). Catalysed by CMP/dCMP kinase: T256_05310.
- Cytidine => CMP. GTP + Cytidine <=> GDP + CMP (R00517, EC 2.7.1.48). Catalysed by uridine kinase: T256_03840.
- dCMP => dUMP. dCMP + H2O <=> dUMP + Ammonia (R01663, EC 3.5.4.12). Catalysed by dCMP deaminase: T256_05660.
- dUMP => dUDP. ATP + dUMP <=> ADP + dUDP (R02098, EC 2.7.4.9). Catalysed by dTMP kinase: T256_07315.
- Deoxyuridine => dUMP. ATP + Deoxyuridine <=> ADP + dUMP (R02099, EC 2.7.1.21). Catalysed by thymidine kinase: T256_06570.
- dCMP <=> dCDP. ATP + dCMP <=> ADP + dCDP (R01665, EC 2.7.4.25). Catalysed by CMP/dCMP kinase: T256_05310.
- Thymidine => dTMP. ATP + Thymidine <=> ADP + dTMP (R01567, EC 2.7.1.21). Catalysed by thymidine kinase: T256_06570.
- Xanthine => Xanthosine 5'-phosphate. Xanthosine 5'-phosphate + Diphosphate <=> Xanthine + 5-Phospho-alpha-D-ribose 1-diphosphate (R02142, EC 2.4.2.22, 2.4.2.8). Catalysed by hypoxanthine phosphoribosyltransferase: T256_07630; xanthine phosphoribosyltransferase: T256_06795.
- ATP => dATP. ATP + Formate <=> dATP + CO2 + H2O (R11634, EC 1.1.98.6). Catalysed by ribonucleoside-triphosphate reductase (formate): T256_02845.
- GTP => dGTP. GTP + Formate <=> dGTP + CO2 + H2O (R11633, EC 1.1.98.6). Catalysed by ribonucleoside-triphosphate reductase (formate): T256_02845.
- UTP => dUTP. UTP + Formate <=> dUTP + CO2 + H2O (R11635, EC 1.1.98.6). Catalysed by ribonucleoside-triphosphate reductase (formate): T256_02845.
- CTP => dCTP. CTP + Formate <=> dCTP + CO2 + H2O (R11636, EC 1.1.98.6). Catalysed by ribonucleoside-triphosphate reductase (formate): T256_02845.
- XTP => Xanthosine 5'-phosphate. XTP + H2O <=> Xanthosine 5'-phosphate + Diphosphate (R02720, EC 3.6.1.66). Catalysed by XTP/dITP diphosphohydrolase: T256_06195.
- dIDP <=> dITP. ATP + dIDP <=> ADP + dITP (R03530, EC 2.7.4.6). Catalysed by nucleoside-diphosphate kinase: T256_05195, T256_08090.
- dITP => 2'-Deoxyinosine 5'-phosphate. dITP + H2O <=> 2'-Deoxyinosine 5'-phosphate + Diphosphate (R03531, EC 3.6.1.66). Catalysed by XTP/dITP diphosphohydrolase: T256_06195.
- IDP <=> ITP. ATP + IDP <=> ADP + ITP (R00722, EC 2.7.4.6). Catalysed by nucleoside-diphosphate kinase: T256_05195, T256_08090.
- dAMP <=> dADP. ATP + dAMP <=> ADP + dADP (R01547, EC 2.7.4.3). Catalysed by adenylate kinase: T256_06905.

[Modules complete in this genome]
- Adenine ribonucleotide biosynthesis, IMP => ADP,ATP (M00049)
- Guanine ribonucleotide biosynthesis, IMP => GDP,GTP (M00050)
- Pyrimidine ribonucleotide biosynthesis, UMP => UDP/UTP,CDP/CTP (M00052)
- Deoxyribonucleotide biosynthesis, ADP/GDP/CDP/UDP => dATP/dGTP/dCTP/dUTP (M00053)
- Pyrimidine deoxyribonucleotide biosynthesis, UDP => dTTP (M00938)
